GCA_002925905.1 (dienerlab/2026_strain_course): L-arginine biosynthesis I (via L-ornithine)
Organism: an organism or community that the file does not name
11 reactions and 14 genes.

1. hydrogen-carbonate:L-glutamine amido-ligase (ADP-forming, carbamate-phosphorylating) (rxn00414_c0), EC 6.3.5.5
   H2O + 2 ATP + L-Glutamine + H2CO3 → Phosphate + 2 H+ + 2 ADP + L-Glutamate + Carbamoylphosphate  (cytosol)
   Genes: PRDB01000001_1_1000 and PRDB01000001_1_1001

2. Acetyl-CoA:L-glutamate N-acetyltransferase (rxn00192_c0), EC 2.3.1.1
   L-Glutamate + Acetyl-CoA → H+ + CoA + N-Acetyl-L-glutamate  (cytosol)
   Genes: PRDB01000001_1_367 or PRDB01000015_1_139

3. ATP:N-acetyl-L-glutamate 5-phosphotransferase (rxn01917_c0), EC 2.7.2.8
   ATP + N-Acetyl-L-glutamate ⇌ ADP + n-acetylglutamyl-phosphate  (cytosol)
   Genes: PRDB01000001_1_366

4. N-acetyl-L-glutamate-5-semialdehyde:NADP+ 5-oxidoreductase (phosphrylating) (rxn02465_c0), EC 1.2.1.38
   Phosphate + NADP + 2-Acetamido-5-oxopentanoate ⇌ H+ + NADPH + n-acetylglutamyl-phosphate  (cytosol)
   Genes: PRDB01000001_1_365

5. N2-Acetyl-L-ornithine:2-oxoglutarate aminotransferase (rxn01637_c0), EC 2.6.1.11
   2-Oxoglutarate + N-Acetylornithine ⇌ L-Glutamate + 2-Acetamido-5-oxopentanoate  (cytosol)
   Genes: PRDB01000004_1_386 or PRDB01000008_1_189 or PRDB01000021_1_95 or PRDB01000022_1_4 or PRDB01000022_1_77

6. Carbamoyl-phosphate:L-ornithine carbamoyltransferase (rxn01019_c0), EC 2.1.3.3
   Carbamoylphosphate + Ornithine → Phosphate + H+ + Citrulline  (cytosol)
   Genes: PRDB01000001_1_748

7. L-Citrulline:L-aspartate ligase (AMP-forming) (rxn01434_c0), EC 6.3.4.5
   ATP + L-Aspartate + Citrulline → PPi + 2 H+ + AMP + L-Argininosuccinate  (cytosol)
   Genes: PRDB01000004_1_222

8. 2-(Nomega-L-arginino)succinate arginine-lyase (fumarate-forming) (rxn00802_c0), EC 4.3.2.1
   L-Argininosuccinate ⇌ Fumarate + L-Arginine  (cytosol)
   Genes: PRDB01000001_1_367

9. N-acetyl-L-citrulline amidohydrolase (rxn15972_c0), EC 3.5.1.16
   H2O + N-Acetyl-L-citrulline ⇌ Acetate + Citrulline  (cytosol)
   Genes: PRDB01000001_1_364

10. N2-Acetyl-L-ornithine amidohydrolase (rxn00469_c0), EC 3.5.1.16
   H2O + N-Acetylornithine ⇌ Acetate + Ornithine  (cytosol)
   Genes: PRDB01000001_1_364

11. rxn07456 (rxn07456_c0), EC 6.3.5.5
   NH3 + 2 ATP + H2CO3 → Phosphate + 2 H+ + 2 ADP + Carbamoylphosphate  (cytosol)
   Genes: PRDB01000001_1_1000 and PRDB01000001_1_1001

Genes: PRDB01000001_1_367, PRDB01000015_1_139, PRDB01000001_1_1000, PRDB01000001_1_1001, PRDB01000001_1_364, PRDB01000001_1_748, PRDB01000004_1_222, PRDB01000004_1_386, PRDB01000008_1_189, PRDB01000021_1_95, PRDB01000022_1_4, PRDB01000022_1_77, PRDB01000001_1_366, PRDB01000001_1_365